Terpenoid backbone biosynthesis in Vibrio mimicus MB451
Subsystem of 675806.3 (emmamglass/ProbioticsAndWomensHealth), a genome-scale metabolic model of Vibrio mimicus MB451. It holds 11 reactions and 10 genes.
The model file names no subsystems; reactions are grouped by the subsystem or pathway that their identifiers have in BiGG, VMH, KEGG or MetaCyc, so a group may be only a fragment of its pathway.
The model names genes by KEGG entries, such as vmi:AL543_06110. These are probably homologs, not this organism's own genes.

reaction | equation | compartment | EC | gene rule | PMID
rxn19646_c: 1-Deoxy-D-xylulose-5-phosphate isomeroreductase | 2-C-methyl-D-erythritol4-phosphate + NADP <-> 1-deoxy-D-xylulose5-phosphate + NADPH + H+ | cytosol | 1.1.1.267 | vmi:AL543_06110 | -
rxn28646_c: 2-C-methyl-D-erythritol 2,4-cyclodiphosphate synthase | 2-C-methyl-D-erythritol2-4-cyclodiphosphate + CMP -> 2-phospho-4--cytidine5-diphospho-2-C-methyl-D-erythritol | cytosol | 4.6.1.12 | vmi:AL543_11760 | -
rxn27525_c: Cdp-Me Kinase | 4--cytidine5-diphospho-2-C-methyl-D-erythritol + ATP <-> ADP + H+ + 2-phospho-4--cytidine5-diphospho-2-C-methyl-D-erythritol | cytosol | 2.7.1.148 | vmi:AL543_20170 | -
rxn37871_c: (R)-Mevalonate:NADP+ oxidoreductase (CoA acylating) | Mevalonic acid + 2 NADP + CoA <-> HMG-CoA + 2 NADPH + 2 H+ | cytosol | 1.1.1.34 | vmi:AL543_03440 | -
rxn32619_c: (E)-4-hydroxy-3-methylbut-2-en-1-yl-diphosphate:oxidized ferredoxin | 2 H+ + 2-C-methyl-D-erythritol2-4-cyclodiphosphate + 2 Reducedferredoxin <-> H2O + 1-Hydroxy-2-methyl-2-butenyl 4-diphosphate + 2 Oxidizedferredoxin | cytosol | 1.17.7.1 | vmi:AL543_13010 | -
rxn26481_c: (E)-4-hydroxy-3-methylbut-2-en-1-yl diphosphate reductase | 1-Hydroxy-2-methyl-2-butenyl 4-diphosphate + NADH + H+ -> H2O + NAD + DMAPP | cytosol | 1.17.1.2 | vmi:AL543_12555 or sth:STH1670 | -
rxn38135_c: (2E,6E)-farnesyl diphosphate synthetase | DMAPP + Isopentenyldiphosphate -> PPi + H+ + Geranyldiphosphate | cytosol | 2.5.1.1 | vmi:AL543_13570 | -
rxn38104_c: (2E,6E)-farnesyl diphosphate synthase | Geranyldiphosphate + Isopentenyldiphosphate -> Farnesyldiphosphate + PPi + H+ | cytosol | 2.5.1.10 | vmi:AL543_13570 | -
rxn09037_c: (2E,6E)-Farnesyl-Diphosphate:Isopentenyl-Diphosphate Farnesyltranstransferase (Adding 5 Isopentenyl Units) | 5 Isopentenyldiphosphate + Farnesyldiphosphate -> 5 PPi + 5 H+ + Farnesylfarnesylgeraniol | cytosol | 2.5.1.90 | vmi:AL543_11365 | -
rxn19956_c: (E)-4-hydroxy-3-methylbut-2-en-1-yl diphosphate reductase | NADPH + H+ + 1-Hydroxy-2-methyl-2-butenyl 4-diphosphate -> H2O + NADP + Isopentenyldiphosphate | cytosol | 1.17.1.2 | vmi:AL543_12555 or sth:STH1670 | -
rxn32376_c: Di-Trans,Poly-Cis-Decaprenyl-Diphosphate:Isopentenyl-Diphosphate | 7 Isopentenyldiphosphate + trans,trans,cis-Geranylgeranyl diphosphate -> Bactoprenyl diphosphate + 7 PPi + 7 H+ | cytosol | 2.5.1.31 | vmi:AL543_06120 | -